Microbial metabolism in diverse environments - Candidatus Viadribacter manganicus (part 2 of 2)
KEGG pathway cbot01120
Organism: Candidatus Viadribacter manganicus (Prokaryotes > Bacteria > Alphaproteobacteria > Viadribacter)
Genes are placed on KEGG's reference pathway by orthology. The organism may not use every step.

[Further reactions]
  Pyruvate <=> Acetyl-CoA. Pyruvate + CoA + NAD+ <=> Acetyl-CoA + CO2 + NADH + H+ (R00209, EC 1.2.1.104). Catalysed by pyruvate dehydrogenase E1 component subunit alpha: ATE48_00575; pyruvate dehydrogenase E1 component subunit beta: ATE48_00565; pyruvate dehydrogenase E1 component: ATE48_12650; dihydrolipoyl dehydrogenase: ATE48_00520, ATE48_09935; pyruvate dehydrogenase E2 component (dihydrolipoyllysine-residue acetyltransferase): ATE48_00550.
  Succinate semialdehyde <=> Succinate. Succinate semialdehyde + NAD+ + H2O <=> Succinate + NADH + H+ (R00713, EC 1.2.1.16). Catalysed by succinate-semialdehyde dehydrogenase / glutarate-semialdehyde dehydrogenase: gabD.
  Succinate semialdehyde <=> Succinate. Succinate semialdehyde + NADP+ + H2O <=> Succinate + NADPH + H+ (R00714, EC 1.2.1.16, 1.2.1.79). Catalysed by succinate-semialdehyde dehydrogenase / glutarate-semialdehyde dehydrogenase: gabD.
  (S)-3-Hydroxybutanoyl-CoA <=> Acetoacetyl-CoA. (S)-3-Hydroxybutanoyl-CoA + NADP+ <=> Acetoacetyl-CoA + NADPH + H+ (R01976, EC 1.1.1.157). Catalysed by 3-hydroxybutyryl-CoA dehydrogenase: ATE48_05180.
  Oxaloacetate <=> Phosphoenolpyruvate. GTP + Oxaloacetate <=> GDP + Phosphoenolpyruvate + CO2 (R00431, EC 4.1.1.32). Catalysed by phosphoenolpyruvate carboxykinase (GTP): ATE48_10530.
  Oxaloacetate <=> Phosphoenolpyruvate. ITP + Oxaloacetate <=> IDP + Phosphoenolpyruvate + CO2 (R00726, EC 4.1.1.32). Catalysed by phosphoenolpyruvate carboxykinase (GTP): ATE48_10530.
  Adipyl-CoA <=> 5-Carboxy-2-pentenoyl-CoA. Adipyl-CoA + FAD <=> 5-Carboxy-2-pentenoyl-CoA + FADH2 (R06943, EC 1.3.99.-). Catalysed by acyl-CoA dehydrogenase: ATE48_17295.
  L-Glutamate <=> L-Glutamine. 2 L-Glutamate + NADP+ <=> L-Glutamine + 2-Oxoglutarate + NADPH + H+ (R00114, EC 1.4.1.13). Catalysed by glutamate synthase (NADPH) large chain: ATE48_06250; glutamate synthase (NADPH) small chain: ATE48_06255.
  L-Glutamate <=> 2-Oxoglutarate. L-Glutamate + NAD+ + H2O <=> 2-Oxoglutarate + Ammonia + NADH + H+ (R00243, EC 1.4.1.2). Catalysed by glutamate dehydrogenase: ATE48_08510.
  2-Oxoglutarate <=> Succinyl-CoA. 2-Oxoglutarate + CoA + NAD+ <=> Succinyl-CoA + CO2 + NADH + H+ (R08549, EC 1.2.1.105). Catalysed by 2-oxoglutarate dehydrogenase E1 component: sucA (ATE48_09975); dihydrolipoyl dehydrogenase: ATE48_00520, ATE48_09935; 2-oxoglutarate dehydrogenase E2 component (dihydrolipoamide succinyltransferase): ATE48_06635, ATE48_09965.
  L-Glutamate <=> L-Glutamyl-tRNA(Glu). tRNA(Glu) + L-Glutamate + ATP <=> L-Glutamyl-tRNA(Glu) + Diphosphate + AMP (R05578, EC 6.1.1.17). Catalysed by glutamyl-tRNA synthetase: ATE48_00695, ATE48_18390.
  (S)-4-Amino-5-oxopentanoate <=> 5-Aminolevulinate. 5-Aminolevulinate <=> (S)-4-Amino-5-oxopentanoate (R02272, EC 5.4.3.8). Catalysed by glutamate-1-semialdehyde 2,1-aminomutase: ATE48_05760, ATE48_09380.
  5-Aminolevulinate <=> Porphobilinogen. 2 5-Aminolevulinate <=> Porphobilinogen + 2 H2O (R00036, EC 4.2.1.24). Catalysed by porphobilinogen synthase: ATE48_01175.
  Porphobilinogen <=> Hydroxymethylbilane. 4 Porphobilinogen + H2O <=> Hydroxymethylbilane + 4 Ammonia (R00084, EC 2.5.1.61). Catalysed by hydroxymethylbilane synthase: ATE48_09575.
  Hydroxymethylbilane <=> Uroporphyrinogen III. Hydroxymethylbilane <=> Uroporphyrinogen III + H2O (R03165, EC 4.2.1.75). Catalysed by uroporphyrinogen-III synthase: ATE48_09580.
  3-Phospho-D-glycerate <=> 3-Phosphonooxypyruvate. 3-Phospho-D-glycerate + NAD+ <=> 3-Phosphonooxypyruvate + NADH + H+ (R01513, EC 1.1.1.95). Catalysed by D-3-phosphoglycerate dehydrogenase / 2-oxoglutarate reductase: ATE48_04610.
  D-Ribose 5-phosphate <=> 5-Phospho-alpha-D-ribose 1-diphosphate. ATP + D-Ribose 5-phosphate <=> AMP + 5-Phospho-alpha-D-ribose 1-diphosphate (R01049, EC 2.7.6.1). Catalysed by ribose-phosphate pyrophosphokinase: ATE48_06765, ATE48_14975.
  D-Lysine <=> 6-Amino-2-oxohexanoate. D-Lysine + 2-Oxo acid <=> 6-Amino-2-oxohexanoate + D-Amino acid (R02851, EC 2.6.1.21). Catalysed by D-alanine transaminase: ATE48_00455.
  L-Serine <=> O-Acetyl-L-serine. L-Serine + Acetyl-CoA <=> O-Acetyl-L-serine + CoA (R00586, EC 2.3.1.30). Catalysed by serine O-acetyltransferase: ATE48_17090.
  Hydrogen sulfide + O-Acetyl-L-serine <=> Acetate + L-Cysteine. O-Acetyl-L-serine + Hydrogen sulfide <=> L-Cysteine + Acetate (R00897, EC 2.5.1.47). Catalysed by cysteine synthase: ATE48_18150.
  L-Serine <=> 5,10-Methylenetetrahydromethanopterin. L-Serine + 5,6,7,8-Tetrahydromethanopterin <=> 5,10-Methylenetetrahydromethanopterin + Glycine + H2O (R09099, EC 2.1.2.1). Catalysed by glycine hydroxymethyltransferase: glyA.
  2-Phospho-D-glycerate <=> 3-Phospho-D-glycerate (R01518, EC 5.4.2.11). Catalysed by 2,3-bisphosphoglycerate-dependent phosphoglycerate mutase: gpmA (ATE48_13465).
  alpha-D-Glucose 6-phosphate <=> beta-D-Fructose 6-phosphate (R02740, EC 5.3.1.9). Catalysed by glucose-6-phosphate isomerase: ATE48_13440.
  4-Maleylacetoacetate <=> 4-Fumarylacetoacetate (R03181, EC 5.2.1.2). Catalysed by maleylacetoacetate isomerase: ATE48_08400, ATE48_17605.
  2,5-Dihydroxybenzoate <=> Maleylpyruvate. 2,5-Dihydroxybenzoate + Oxygen <=> Maleylpyruvate (R02656, EC 1.13.11.4). Catalysed by gentisate 1,2-dioxygenase: ATE48_17500, ATE48_17595.
  3-Fumarylpyruvate <=> Fumarate + Pyruvate. 3-Fumarylpyruvate + H2O <=> Fumarate + Pyruvate (R01085, EC 3.7.1.20). Catalysed by fumarylpyruvate hydrolase: ATE48_11785, ATE48_17600.
  4-Hydroxybenzoate <=> 4-Hydroxybenzoyl-CoA. 4-Hydroxybenzoyl-CoA + H2O <=> 4-Hydroxybenzoate + CoA (R01301, EC 3.1.2.23). Catalysed by 4-hydroxybenzoyl-CoA thioesterase: ATE48_08955.
  3-Hydroxybenzoate <=> 2,5-Dihydroxybenzoate. 3-Hydroxybenzoate + Oxygen + NADH + H+ <=> 2,5-Dihydroxybenzoate + NAD+ + H2O (R02589, EC 1.14.13.24). Catalysed by 3-hydroxybenzoate 6-monooxygenase: ATE48_17610.
  S-(Hydroxymethyl)glutathione <=> S-Formylglutathione. S-(Hydroxymethyl)glutathione + NAD+ <=> S-Formylglutathione + NADH + H+ (R06983, EC 1.1.1.284). Catalysed by S-(hydroxymethyl)glutathione dehydrogenase / alcohol dehydrogenase: ATE48_11760.
  S-Formylglutathione <=> Formate. S-Formylglutathione + H2O <=> Formate + Glutathione (R00527, EC 3.1.2.12). Catalysed by S-formylglutathione hydrolase: ATE48_11775.
  Coenzyme F420 <=> Coenzyme F420-3. ATP + Coenzyme F420 + L-Glutamate <=> ADP + Coenzyme F420-3 + Orthophosphate (R09401, EC 6.3.2.32). Catalysed by gamma-F420-2:alpha-L-glutamate ligase: ATE48_15055.
  2-Dehydro-3-deoxy-D-gluconate <=> (4S)-4,6-Dihydroxy-2,5-dioxohexanoate. 2-Dehydro-3-deoxy-D-gluconate + NAD+ <=> (4S)-4,6-Dihydroxy-2,5-dioxohexanoate + NADH + H+ (R01542, EC 1.1.1.127). Catalysed by 2-dehydro-3-deoxy-D-gluconate 5-dehydrogenase: ATE48_09295.
  L-Aspartate 4-semialdehyde <=> (2S,4S)-4-Hydroxy-2,3,4,5-tetrahydrodipicolinate. L-Aspartate 4-semialdehyde + Pyruvate <=> (2S,4S)-4-Hydroxy-2,3,4,5-tetrahydrodipicolinate + H2O (R10147, EC 4.3.3.7). Catalysed by 4-hydroxy-tetrahydrodipicolinate synthase: ATE48_01300.
  3-Hydroxypimeloyl-CoA <=> 3-Oxopimeloyl-CoA. 3-Hydroxypimeloyl-CoA + NAD+ <=> 3-Oxopimeloyl-CoA + NADH + H+ (R05305, EC 1.1.1.35). Catalysed by 3-hydroxyacyl-CoA dehydrogenase / enoyl-CoA hydratase / 3-hydroxybutyryl-CoA epimerase: ATE48_15205; 3-hydroxyacyl-CoA dehydrogenase: ATE48_12755.
  3-Oxopimeloyl-CoA <=> Glutaryl-CoA. 3-Oxopimeloyl-CoA + CoA <=> Glutaryl-CoA + Acetyl-CoA (R05586, EC 2.3.1.16). Catalysed by acetyl-CoA acyltransferase: ATE48_02230.
  Ammonia <=> L-Glutamine. ATP + L-Glutamate + Ammonia <=> ADP + Orthophosphate + L-Glutamine (R00253, EC 6.3.1.2). Catalysed by glutamine synthetase: glnA (ATE48_00120), ATE48_09335, ATE48_09375.
  Acrylic acid <=> Acrylamide. Acrylic acid + Ammonia <=> Acrylamide + H2O (R05551, EC 3.5.1.4). Catalysed by amidase: ATE48_04415, ATE48_16565.
  3'-Phosphoadenylyl sulfate <=> Adenylyl sulfate. 3'-Phosphoadenylyl sulfate + H2O <=> Adenylyl sulfate + Orthophosphate (R00508, EC 3.1.3.7). Catalysed by 3'(2'), 5'-bisphosphate nucleotidase: ATE48_05905.
  O-Succinyl-L-homoserine + Hydrogen sulfide <=> L-Homocysteine + Succinate (R01288, EC 2.5.1.48). Catalysed by cystathionine gamma-synthase: ATE48_08980.
  Hydrogen sulfide <=> Polysulfide. n Hydrogen sulfide + n Quinone <=> Polysulfide + n Hydroquinone (R10152, EC 1.8.5.4). Catalysed by sulfide:quinone oxidoreductase: ATE48_12850.
  Anthranilate <=> Anthraniloyl-CoA. ATP + Anthranilate + CoA <=> AMP + Diphosphate + Anthraniloyl-CoA (R00982, EC 6.2.1.32). Catalysed by 2-aminobenzoate-CoA ligase: ATE48_08950.
  Anthraniloyl-CoA <=> 2-Amino-5-oxocyclohex-1-enecarbonyl-CoA. Anthraniloyl-CoA + Oxygen + 2 NADH + 2 H+ <=> 2-Amino-5-oxocyclohex-1-enecarbonyl-CoA + H2O + 2 NAD+ (R03998, EC 1.14.13.40). Catalysed by anthraniloyl-CoA monooxygenase: ATE48_08925.
  Anthraniloyl-CoA <=> 2-Amino-5-oxocyclohex-1-enecarbonyl-CoA. Anthraniloyl-CoA + Oxygen + 2 NADPH + 2 H+ <=> 2-Amino-5-oxocyclohex-1-enecarbonyl-CoA + H2O + 2 NADP+ (R03999, EC 1.14.13.40). Catalysed by anthraniloyl-CoA monooxygenase: ATE48_08925.
  Thiosulfate <=> Sulfite. Thiosulfate + Cyanide ion <=> Sulfite + Thiocyanate (R01931, EC 2.8.1.1). Catalysed by thiosulfate/3-mercaptopyruvate sulfurtransferase: sseA (ATE48_00200).
  D-Glucose 1-phosphate <=> UDP-glucose. UTP + D-Glucose 1-phosphate <=> Diphosphate + UDP-glucose (R00289, EC 2.7.7.9). Catalysed by UTP--glucose-1-phosphate uridylyltransferase: ATE48_13195.
  UDP-glucose <=> UDP-glucuronate. UDP-glucose + H2O + 2 NAD+ <=> UDP-glucuronate + 2 NADH + 2 H+ (R00286, EC 1.1.1.22). Catalysed by UDPglucose 6-dehydrogenase: ATE48_13450.
  O-Phospho-L-serine <=> L-Serine. O-Phospho-L-serine + H2O <=> L-Serine + Orthophosphate (R00582, EC 3.1.3.3). Catalysed by phosphoserine phosphatase: ATE48_15755.
  Ethanol <=> Acetaldehyde. Ethanol + NAD+ <=> Acetaldehyde + NADH + H+ (R00754, EC 1.1.1.1). Catalysed by S-(hydroxymethyl)glutathione dehydrogenase / alcohol dehydrogenase: ATE48_11760; alcohol dehydrogenase, propanol-preferring: ATE48_17030.
  D-Fructose 1-phosphate <=> Glycerone phosphate. D-Fructose 1-phosphate <=> Glycerone phosphate + D-Glyceraldehyde (R02568, EC 4.1.2.13). Catalysed by fructose-bisphosphate aldolase, class I: ATE48_06360.
  D-Glucono-1,5-lactone <=> D-Gluconic acid. D-Glucono-1,5-lactone + H2O <=> D-Gluconic acid (R01519, EC 3.1.1.17). Catalysed by gluconolactonase: ATE48_15690.
  D-Glucose 1-phosphate <=> alpha-D-Glucose 6-phosphate (R00959, EC 5.4.2.2). Catalysed by phosphomannomutase / phosphoglucomutase: ATE48_13455.
  Butanal <=> Butanoyl-CoA. Butanal + CoA + NAD+ <=> Butanoyl-CoA + NADH + H+ (R01172, EC 1.2.1.10). Catalysed by acetaldehyde dehydrogenase: ATE48_17635.
  Pyridoxamine <=> Pyridoxal. Pyridoxamine + H2O + Oxygen <=> Pyridoxal + Ammonia + Hydrogen peroxide (R01710, EC 1.4.3.5). Catalysed by pyridoxamine 5'-phosphate oxidase: ATE48_16630.
  Pyridoxine <=> Pyridoxal. Pyridoxine + Oxygen <=> Pyridoxal + Hydrogen peroxide (R01711, EC 1.4.3.5). Catalysed by pyridoxamine 5'-phosphate oxidase: ATE48_16630.
  L-Homoserine <=> O-Phospho-L-homoserine. ATP + L-Homoserine <=> ADP + O-Phospho-L-homoserine (R01771, EC 2.7.1.39). Catalysed by homoserine kinase type II: ATE48_03350.
  O-Phospho-L-homoserine <=> L-Threonine. O-Phospho-L-homoserine + H2O <=> L-Threonine + Orthophosphate (R01466, EC 4.2.3.1). Catalysed by threonine synthase: ATE48_16430.
  L-Threonine <=> Glycine. L-Threonine <=> Glycine + Acetaldehyde (R00751, EC 4.1.2.48). Catalysed by threonine aldolase: ATE48_05490.
  L-Homoserine <=> L-Aspartate 4-semialdehyde. L-Homoserine + NAD+ <=> L-Aspartate 4-semialdehyde + NADH + H+ (R01773, EC 1.1.1.3). Catalysed by homoserine dehydrogenase: ATE48_01005.
  L-Homoserine <=> L-Aspartate 4-semialdehyde. L-Homoserine + NADP+ <=> L-Aspartate 4-semialdehyde + NADPH + H+ (R01775, EC 1.1.1.3). Catalysed by homoserine dehydrogenase: ATE48_01005.
  L-Homoserine <=> O-Succinyl-L-homoserine. Succinyl-CoA + L-Homoserine <=> CoA + O-Succinyl-L-homoserine (R01777, EC 2.3.1.46). Catalysed by homoserine O-acetyltransferase/O-succinyltransferase: metX (ATE48_05330), ATE48_08985, ATE48_14460.
  3-Hydroxy-9,10-secoandrosta-1,3,5(10)-triene-9,17-dione <=> 3,4-Dihydroxy-9,10-secoandrosta-1,3,5(10)-triene-9,17-dione. 3-Hydroxy-9,10-secoandrosta-1,3,5(10)-triene-9,17-dione + Reduced FMN + Oxygen <=> 3,4-Dihydroxy-9,10-secoandrosta-1,3,5(10)-triene-9,17-dione + FMN + H2O (R09819, EC 1.14.14.12). Catalysed by 3-hydroxy-9,10-secoandrosta-1,3,5(10)-triene-9,17-dione monooxygenase: ATE48_17495.
  epsilon-Caprolactone <=> 6-Hydroxyhexanoic acid. epsilon-Caprolactone + H2O <=> 6-Hydroxyhexanoic acid (R03751, EC 3.1.1.17). Catalysed by gluconolactonase: ATE48_15690.
  N-Succinyl-LL-2,6-diaminoheptanedioate <=> LL-2,6-Diaminoheptanedioate. N-Succinyl-LL-2,6-diaminoheptanedioate + H2O <=> Succinate + LL-2,6-Diaminoheptanedioate (R02734, EC 3.5.1.18). Catalysed by succinyl-diaminopimelate desuccinylase: ATE48_04115.
  LL-2,6-Diaminoheptanedioate <=> meso-2,6-Diaminoheptanedioate (R02735, EC 5.1.1.7). Catalysed by diaminopimelate epimerase: ATE48_01415.
  meso-2,6-Diaminoheptanedioate <=> L-Lysine. meso-2,6-Diaminoheptanedioate <=> L-Lysine + CO2 (R00451, EC 4.1.1.20). Catalysed by diaminopimelate decarboxylase: ATE48_05235.
  2-Carboxy-2,5-dihydro-5-oxofuran-2-acetate <=> 2-Oxo-2,3-dihydrofuran-5-acetate. 2-Carboxy-2,5-dihydro-5-oxofuran-2-acetate <=> 2-Oxo-2,3-dihydrofuran-5-acetate + CO2 (R03470, EC 4.1.1.44). Catalysed by 4-carboxymuconolactone decarboxylase: ATE48_14030.
  3-Hydroxy-3-(4-methylpent-3-en-1-yl)glutaryl-CoA <=> 7-Methyl-3-oxo-6-octenoyl-CoA. 3-Hydroxy-3-(4-methylpent-3-en-1-yl)glutaryl-CoA <=> 7-Methyl-3-oxo-6-octenoyl-CoA + Acetate (R08090, EC 4.1.3.4). Catalysed by hydroxymethylglutaryl-CoA lyase: ATE48_17045.
  7-Methyl-3-oxo-6-octenoyl-CoA <=> 5-Methylhex-4-enoyl-CoA + Acetyl-CoA. 7-Methyl-3-oxo-6-octenoyl-CoA + CoA <=> 5-Methylhex-4-enoyl-CoA + Acetyl-CoA (R08091, EC 2.3.1.16). Catalysed by acetyl-CoA acyltransferase: ATE48_02230.
  (2E)-5-Methylhexa-2,4-dienoyl-CoA <=> 3-Hydroxy-5-methylhex-4-enoyl-CoA. (2E)-5-Methylhexa-2,4-dienoyl-CoA + H2O <=> 3-Hydroxy-5-methylhex-4-enoyl-CoA (R08093, EC 4.2.1.17). Catalysed by 3-hydroxyacyl-CoA dehydrogenase / enoyl-CoA hydratase / 3-hydroxybutyryl-CoA epimerase: ATE48_15205.
  3-Hydroxy-5-methylhex-4-enoyl-CoA <=> 5-Methyl-3-oxo-4-hexenoyl-CoA. 3-Hydroxy-5-methylhex-4-enoyl-CoA + NAD+ <=> 5-Methyl-3-oxo-4-hexenoyl-CoA + NADH + H+ (R08094, EC 1.1.1.35). Catalysed by 3-hydroxyacyl-CoA dehydrogenase / enoyl-CoA hydratase / 3-hydroxybutyryl-CoA epimerase: ATE48_15205.
  5-Methyl-3-oxo-4-hexenoyl-CoA <=> 3-Methylcrotonyl-CoA. 5-Methyl-3-oxo-4-hexenoyl-CoA + CoA <=> 3-Methylcrotonyl-CoA + Acetyl-CoA (R08095, EC 2.3.1.16). Catalysed by acetyl-CoA acyltransferase: ATE48_02230.
  Chloranil <=> Tetrachlorohydroquinone. Tetrachlorohydroquinone + NAD+ <=> Chloranil + NADH + H+ (R11585, EC 1.1.1.404). Catalysed by tetrachlorobenzoquinone reductase: ATE48_17525.
  O-Phospho-L-serine <=> 3-Phosphonooxypyruvate. O-Phospho-L-serine + 2-Oxoglutarate <=> 3-Phosphonooxypyruvate + L-Glutamate (R04173, EC 2.6.1.52). Catalysed by phosphoserine aminotransferase: ATE48_04615.
  2,3,4,5-Tetrahydrodipicolinate <=> (2S,4S)-4-Hydroxy-2,3,4,5-tetrahydrodipicolinate. 2,3,4,5-Tetrahydrodipicolinate + NAD+ + H2O <=> (2S,4S)-4-Hydroxy-2,3,4,5-tetrahydrodipicolinate + NADH + H+ (R04198, EC 1.17.1.8). Catalysed by 4-hydroxy-tetrahydrodipicolinate reductase: ATE48_10290.
  2,3,4,5-Tetrahydrodipicolinate <=> (2S,4S)-4-Hydroxy-2,3,4,5-tetrahydrodipicolinate. 2,3,4,5-Tetrahydrodipicolinate + NADP+ + H2O <=> (2S,4S)-4-Hydroxy-2,3,4,5-tetrahydrodipicolinate + NADPH + H+ (R04199, EC 1.17.1.8). Catalysed by 4-hydroxy-tetrahydrodipicolinate reductase: ATE48_10290.
  Protoanemonin <=> cis-Acetylacrylate. Protoanemonin + H2O <=> cis-Acetylacrylate (R05510, EC 3.1.1.45). Catalysed by carboxymethylenebutenolidase: ATE48_10265, ATE48_10415, ATE48_14890.
  2,3,4,5-Tetrahydrodipicolinate <=> N-Succinyl-2-L-amino-6-oxoheptanedioate. Succinyl-CoA + 2,3,4,5-Tetrahydrodipicolinate + H2O <=> CoA + N-Succinyl-2-L-amino-6-oxoheptanedioate (R04365, EC 2.3.1.117). Catalysed by 2,3,4,5-tetrahydropyridine-2,6-dicarboxylate N-succinyltransferase: ATE48_04100.
  N-Succinyl-LL-2,6-diaminoheptanedioate <=> N-Succinyl-2-L-amino-6-oxoheptanedioate. N-Succinyl-LL-2,6-diaminoheptanedioate + 2-Oxoglutarate <=> N-Succinyl-2-L-amino-6-oxoheptanedioate + L-Glutamate (R04475, EC 2.6.1.17). Catalysed by acetylornithine/N-succinyldiaminopimelate aminotransferase: ATE48_05610; N-succinyldiaminopimelate aminotransferase: ATE48_10465.
  cis-4-Carboxymethylenebut-2-en-4-olide <=> 2-Maleylacetate. cis-4-Carboxymethylenebut-2-en-4-olide + H2O <=> 2-Maleylacetate (R03893, EC 3.1.1.45). Catalysed by carboxymethylenebutenolidase: ATE48_10265, ATE48_10415, ATE48_14890.
  1,2-Dichloroethane <=> 2-Chloroethanol. 1,2-Dichloroethane + H2O <=> 2-Chloroethanol + Hydrochloric acid (R05284, EC 3.8.1.5). Catalysed by haloalkane dehalogenase: ATE48_08900.
  Chloroacetaldehyde <=> Chloroacetic acid. Chloroacetaldehyde + NAD+ + H2O <=> Chloroacetic acid + NADH + H+ (R05286, EC 1.2.1.3). Catalysed by aldehyde dehydrogenase (NAD+): ATE48_10815.
  trans-1,3-Dichloropropene <=> trans-3-Chloro-2-propene-1-ol. trans-1,3-Dichloropropene + H2O <=> trans-3-Chloro-2-propene-1-ol + Hydrochloric acid (R05367, EC 3.8.1.5). Catalysed by haloalkane dehalogenase: ATE48_08900.
  trans-3-Chloro-2-propene-1-ol <=> trans-3-Chloroallyl aldehyde. trans-3-Chloro-2-propene-1-ol + NAD+ <=> trans-3-Chloroallyl aldehyde + NADH + H+ (R05233, EC 1.1.1.1). Catalysed by S-(hydroxymethyl)glutathione dehydrogenase / alcohol dehydrogenase: ATE48_11760; alcohol dehydrogenase, propanol-preferring: ATE48_17030.
  trans-3-Chloroallyl aldehyde <=> trans-3-Chloroacrylic acid. trans-3-Chloroallyl aldehyde + H2O <=> trans-3-Chloroacrylic acid + 2 H+ (R05237, EC 1.2.1.3). Catalysed by aldehyde dehydrogenase (NAD+): ATE48_10815.
  cis-1,3-Dichloropropene <=> cis-3-Chloro-2-propene-1-ol. cis-1,3-Dichloropropene + H2O <=> cis-3-Chloro-2-propene-1-ol + Hydrochloric acid (R05368, EC 3.8.1.5). Catalysed by haloalkane dehalogenase: ATE48_08900.
  cis-3-Chloro-2-propene-1-ol <=> cis-3-Chloroallyl aldehyde. cis-3-Chloro-2-propene-1-ol + NAD+ <=> cis-3-Chloroallyl aldehyde + NADH + H+ (R05234, EC 1.1.1.1). Catalysed by S-(hydroxymethyl)glutathione dehydrogenase / alcohol dehydrogenase: ATE48_11760; alcohol dehydrogenase, propanol-preferring: ATE48_17030.
  cis-3-Chloroallyl aldehyde <=> cis-3-Chloroacrylic acid. cis-3-Chloroallyl aldehyde + H2O <=> cis-3-Chloroacrylic acid + 2 H+ (R05238, EC 1.2.1.3). Catalysed by aldehyde dehydrogenase (NAD+): ATE48_10815.
  4-Hydroxyphthalate <=> 3-Hydroxybenzoate. 4-Hydroxyphthalate <=> 3-Hydroxybenzoate + CO2 (R05375, EC 4.1.1.55). Catalysed by 4,5-dihydroxyphthalate decarboxylase: ATE48_17510.
  1,3,4,6-Tetrachloro-1,4-cyclohexadiene <=> 2,4,5-Trichloro-2,5-cyclohexadiene-1-ol. 1,3,4,6-Tetrachloro-1,4-cyclohexadiene + H2O <=> 2,4,5-Trichloro-2,5-cyclohexadiene-1-ol + Hydrochloric acid (R05369, EC 3.8.1.5). Catalysed by haloalkane dehalogenase: ATE48_08900.
  2,4,5-Trichloro-2,5-cyclohexadiene-1-ol <=> 2,5-Dichloro-2,5-cyclohexadiene-1,4-diol. 2,4,5-Trichloro-2,5-cyclohexadiene-1-ol + H2O <=> 2,5-Dichloro-2,5-cyclohexadiene-1,4-diol + Hydrochloric acid (R05370, EC 3.8.1.5). Catalysed by haloalkane dehalogenase: ATE48_08900.
  Benzoylacetyl-CoA <=> Benzoyl-CoA. Benzoylacetyl-CoA + CoA <=> Benzoyl-CoA + Acetyl-CoA (R05506, EC 2.3.1.16). Catalysed by acetyl-CoA acyltransferase: ATE48_02230.
  Phenylpropanoate <=> cis-3-(Carboxy-ethyl)-3,5-cyclo-hexadiene-1,2-diol. Phenylpropanoate + Oxygen + NADH + H+ <=> cis-3-(Carboxy-ethyl)-3,5-cyclo-hexadiene-1,2-diol + NAD+ (R06782, EC 1.14.12.19). Catalysed by 3-phenylpropionate/trans-cinnamate dioxygenase ferredoxin reductase component: ATE48_12345.
  cis-2-Chloro-4-carboxymethylenebut-2-en-1,4-olide <=> 2-Chloromaleylacetate. cis-2-Chloro-4-carboxymethylenebut-2-en-1,4-olide + H2O <=> 2-Chloromaleylacetate (R05511, EC 3.1.1.45). Catalysed by carboxymethylenebutenolidase: ATE48_10265, ATE48_10415, ATE48_14890.
  trans-4-Carboxymethylenebut-2-en-4-olide <=> 2-Maleylacetate. trans-4-Carboxymethylenebut-2-en-4-olide + H2O <=> 2-Maleylacetate (R06838, EC 3.1.1.45). Catalysed by carboxymethylenebutenolidase: ATE48_10265, ATE48_10415, ATE48_14890.
  N-Cyclohexylformamide <=> Cyclohexyl isocyanide. N-Cyclohexylformamide <=> Cyclohexyl isocyanide + H2O (R05771, EC 4.2.1.103). Catalysed by cyclohexyl-isocyanide hydratase: ATE48_03405.
  Limonene-1,2-epoxide <=> Limonene-1,2-diol. Limonene-1,2-epoxide + H2O <=> Limonene-1,2-diol (R05784, EC 3.3.2.8). Catalysed by limonene-1,2-epoxide hydrolase: ATE48_06900.
  2,5-Dichloro-carboxymethylenebut-2-en-4-olide <=> 2,5-Dichloro-4-oxohex-2-enedioate. 2,5-Dichloro-carboxymethylenebut-2-en-4-olide + H2O <=> 2,5-Dichloro-4-oxohex-2-enedioate (R06835, EC 3.1.1.45). Catalysed by carboxymethylenebutenolidase: ATE48_10265, ATE48_10415, ATE48_14890.
  1-Hydroxymethylnaphthalene <=> 1-Naphthaldehyde. 1-Hydroxymethylnaphthalene + NAD+ <=> 1-Naphthaldehyde + NADH + H+ (R06917, EC 1.1.1.1). Catalysed by S-(hydroxymethyl)glutathione dehydrogenase / alcohol dehydrogenase: ATE48_11760; alcohol dehydrogenase, propanol-preferring: ATE48_17030.
  (2-Naphthyl)methanol <=> 2-Naphthaldehyde. (2-Naphthyl)methanol + NAD+ <=> 2-Naphthaldehyde + NADH + H+ (R06927, EC 1.1.1.1). Catalysed by S-(hydroxymethyl)glutathione dehydrogenase / alcohol dehydrogenase: ATE48_11760; alcohol dehydrogenase, propanol-preferring: ATE48_17030.
  2-Phenylacetamide <=> Phenylacetic acid. 2-Phenylacetamide + H2O <=> Phenylacetic acid + Ammonia (R02540, EC 3.5.1.4). Catalysed by amidase: ATE48_04415, ATE48_16565.
  beta-1,2,3,4,5,6-Hexachlorocyclohexane <=> beta-2,3,4,5,6-Pentachlorocyclohexanol. beta-1,2,3,4,5,6-Hexachlorocyclohexane + H2O <=> beta-2,3,4,5,6-Pentachlorocyclohexanol + Hydrochloric acid (R07669, EC 3.8.1.5). Catalysed by haloalkane dehalogenase: ATE48_08900.
  beta-2,3,4,5,6-Pentachlorocyclohexanol <=> beta-2,3,5,6-Tetrachloro-1,4-cyclohexanediol. beta-2,3,4,5,6-Pentachlorocyclohexanol + H2O <=> beta-2,3,5,6-Tetrachloro-1,4-cyclohexanediol + Hydrochloric acid (R07670, EC 3.8.1.5). Catalysed by haloalkane dehalogenase: ATE48_08900.
  Thiobenzamide <=> Thiobenzamide S-oxide. Thiobenzamide + Oxygen + NADPH + H+ <=> Thiobenzamide S-oxide + NADP+ + H2O (R07836, EC 1.14.13.-). Catalysed by monooxygenase: ATE48_12440.
  Thiobenzamide S-oxide <=> Thiobenzamide S,S-dioxide. Thiobenzamide S-oxide + NADPH + H+ + Oxygen <=> Thiobenzamide S,S-dioxide + NADP+ + H2O (R07837, EC 1.14.13.-). Catalysed by monooxygenase: ATE48_12440.
  Benzamide <=> Benzoate. Benzamide + H2O <=> Benzoate + Ammonia (R05590, EC 3.5.1.4). Catalysed by amidase: ATE48_04415, ATE48_16565.
  Links (R)-(+)-Citronellal and Citronellate. (R)-(+)-Citronellal + NAD+ + H2O <=> Citronellate + NADH + H+ (R08087, EC 1.2.1.-). Catalysed by citronellol/citronellal dehydrogenase: ATE48_03165.
  Links (S)-(-)-Citronellal and Citronellate. (S)-(-)-Citronellal + NAD+ + H2O <=> Citronellate + NADH + H+ (R08096, EC 1.2.1.-). Catalysed by citronellol/citronellal dehydrogenase: ATE48_03165.
  5-Fluoromuconolactone <=> 2-Maleylacetate. 5-Fluoromuconolactone + H2O <=> 2-Maleylacetate + Hydrofluoric acid (R08120, EC 3.1.1.45). Catalysed by carboxymethylenebutenolidase: ATE48_10265, ATE48_10415, ATE48_14890.
  4-Fluoromuconolactone <=> 2-Maleylacetate. 4-Fluoromuconolactone + H2O <=> 2-Maleylacetate + Hydrofluoric acid (R08121, EC 3.1.1.45). Catalysed by carboxymethylenebutenolidase: ATE48_10265, ATE48_10415, ATE48_14890.
  2,3,5-Trichlorodienelactone <=> 2,3,5-Trichloromaleylacetate. 2,3,5-Trichlorodienelactone + H2O <=> 2,3,5-Trichloromaleylacetate (R09136, EC 3.1.1.45). Catalysed by carboxymethylenebutenolidase: ATE48_10265, ATE48_10415, ATE48_14890.
  3-Chloro-2-methyldienelactone <=> 3-Chloro-2-methylmaleylacetate. 3-Chloro-2-methyldienelactone + H2O <=> 3-Chloro-2-methylmaleylacetate (R09220, EC 3.1.1.45). Catalysed by carboxymethylenebutenolidase: ATE48_10265, ATE48_10415, ATE48_14890.
  2-Chloro-5-methyl-cis-dienelactone <=> 2-Chloro-5-methylmaleylacetate. 2-Chloro-5-methyl-cis-dienelactone + H2O <=> 2-Chloro-5-methylmaleylacetate (R09222, EC 3.1.1.45). Catalysed by carboxymethylenebutenolidase: ATE48_10265, ATE48_10415, ATE48_14890.
  5,5'-Dehydrodivanillate <=> 2,2',3-Trihydroxy-3'-methoxy-5,5'-dicarboxybiphenyl. 5,5'-Dehydrodivanillate + Oxygen + NADPH + H+ <=> 2,2',3-Trihydroxy-3'-methoxy-5,5'-dicarboxybiphenyl + NADP+ + H2O + Formaldehyde (R09275). Catalysed by 5,5'-dehydrodivanillate O-demethylase oxygenase subunit: ATE48_17535.
  (4S)-Limonene-1,2-epoxide <=> (1R,2R,4S)-Limonene-1,2-diol. (4S)-Limonene-1,2-epoxide + H2O <=> (1R,2R,4S)-Limonene-1,2-diol (R09387, EC 3.3.2.8). Catalysed by limonene-1,2-epoxide hydrolase: ATE48_06900.
  D-erythro-3-Hydroxyaspartate <=> Glyoxylate + Glycine. D-erythro-3-Hydroxyaspartate <=> Glycine + Glyoxylate (R09718, EC 4.1.3.41). Catalysed by 3-hydroxy-D-aspartate aldolase: ATE48_06720.
  Links beta-Citronellol and (R)-(+)-Citronellal. beta-Citronellol + NAD+ <=> (R)-(+)-Citronellal + NADH + H+ (R10125, EC 1.1.1.-). Catalysed by citronellol/citronellal dehydrogenase: ATE48_03165.
  Links (-)-Citronellol and (S)-(-)-Citronellal. (-)-Citronellol + NAD+ <=> (S)-(-)-Citronellal + NADH + H+ (R10126, EC 1.1.1.-). Catalysed by citronellol/citronellal dehydrogenase: ATE48_03165.
  3,24-Dioxocholest-4-en-26-oyl-CoA <=> 3-Oxochol-4-en-24-oyl-CoA. 3,24-Dioxocholest-4-en-26-oyl-CoA + CoA <=> 3-Oxochol-4-en-24-oyl-CoA + Propanoyl-CoA (R13467, EC 2.3.1.16). Catalysed by acetyl-CoA acyltransferase: ATE48_02230.
  3,22-Dioxochol-4-en-24-oyl-CoA <=> 3-Oxopregnene-20-carboxyl-CoA. 3,22-Dioxochol-4-en-24-oyl-CoA + CoA <=> 3-Oxopregnene-20-carboxyl-CoA + Acetyl-CoA (R13471, EC 2.3.1.16). Catalysed by acetyl-CoA acyltransferase: ATE48_02230.
  3-[(3aS,4S,5R,7aS)-5-Hydroxy-7a-methyl-1-oxooctahydro-1H-inden-4-yl]-3-oxopropanoyl-CoA <=> (3aS,4S,5R,7aS)-5-Hydroxy-7a-methyl-1-oxooctahydro-1H-indene-4-carboxyl-CoA + Acetyl-CoA. 3-[(3aS,4S,5R,7aS)-5-Hydroxy-7a-methyl-1-oxooctahydro-1H-inden-4-yl]-3-oxopropanoyl-CoA + CoA <=> (3aS,4S,5R,7aS)-5-Hydroxy-7a-methyl-1-oxooctahydro-1H-indene-4-carboxyl-CoA + Acetyl-CoA (R13479, EC 2.3.1.16). Catalysed by acetyl-CoA acyltransferase: ATE48_02230.
  9-Carboxy-6-methyl-3,7-dioxononanoyl-CoA <=> 7-Carboxy-4-methyl-5-oxoheptanoyl-CoA. 9-Carboxy-6-methyl-3,7-dioxononanoyl-CoA + CoA <=> 7-Carboxy-4-methyl-5-oxoheptanoyl-CoA + Acetyl-CoA (R13483, EC 2.3.1.16). Catalysed by acetyl-CoA acyltransferase: ATE48_02230.

[Other genes on the map]
  ATE48_12340: 2Fe-2S ferredoxin [K04755]

[Modules complete in this genome]
  Pentose phosphate pathway, non-oxidative phase, fructose-6P => ribose-5P (M00007)
  Entner-Doudoroff pathway, glucose-6P => glyceraldehyde-3P + pyruvate (M00008)
  CAM (Crassulacean acid metabolism), light (M00169)
